Microbial metabolism in diverse environments - Pseudorhodobacter turbinis (part 2 of 2)
KEGG pathway pseb01120
Organism: Pseudorhodobacter turbinis (Prokaryotes > Bacteria > Alphaproteobacteria > Pseudorhodobacter)
The steps and any description are KEGG's general ones. This genome's genes are matched to them by orthology.

Further reactions:
- Glycolate <=> Glyoxylate. Glycolate + NADP+ <=> Glyoxylate + NADPH + H+ (R00465, EC 1.1.1.79). Catalysed by glyoxylate/hydroxypyruvate reductase: EOK75_02380, EOK75_04805.
- Glycolate <=> Glyoxylate. Glycolate + Oxygen <=> Glyoxylate + Hydrogen peroxide (R00475, EC 1.1.3.15). Catalysed by glycolate dehydrogenase FAD-linked subunit: EOK75_04855; glycolate dehydrogenase FAD-binding subunit: glcE (EOK75_04850); glycolate dehydrogenase iron-sulfur subunit: glcF (EOK75_04845).
- Glycolate <=> Glyoxylate. Glycolate + Acceptor <=> Glyoxylate + Reduced acceptor (R00476, EC 1.1.99.14). Catalysed by glycolate dehydrogenase FAD-linked subunit: EOK75_04855; glycolate dehydrogenase FAD-binding subunit: glcE; glycolate dehydrogenase iron-sulfur subunit: glcF.
- Glycolate <=> Glyoxylate. Glycolate + NAD+ <=> Glyoxylate + NADH + H+ (R00717, EC 1.1.1.26). Catalysed by glyoxylate reductase: EOK75_04815.
- Succinate <=> Succinyl-CoA. Succinyl-CoA + Acetate <=> Acetyl-CoA + Succinate (R10343, EC 2.8.3.18). Catalysed by succinyl-CoA:acetate CoA-transferase: EOK75_09020.
- (S)-Malate <=> Glyoxylate. (S)-Malate + CoA <=> Acetyl-CoA + H2O + Glyoxylate (R00472, EC 2.3.3.9). Catalysed by malate synthase: EOK75_14200.
- Pyruvate <=> Phosphoenolpyruvate. ATP + Pyruvate <=> ADP + Phosphoenolpyruvate (R00200, EC 2.7.1.40). Catalysed by pyruvate kinase: pyk (EOK75_07900).
- Pyruvate <=> Acetyl-CoA. Pyruvate + CoA + NAD+ <=> Acetyl-CoA + CO2 + NADH + H+ (R00209, EC 1.2.1.104). Catalysed by pyruvate dehydrogenase E1 component subunit alpha: pdhA (EOK75_01625); pyruvate dehydrogenase E1 component subunit beta: EOK75_01620; pyruvate dehydrogenase E1 component: EOK75_06775, EOK75_19165; dihydrolipoyl dehydrogenase: lpdA (EOK75_09450), lpdA (EOK75_13280), EOK75_18925, lpdA (EOK75_19545); pyruvate dehydrogenase E2 component (dihydrolipoyllysine-residue acetyltransferase): EOK75_01615.
- Pyruvate + Succinate semialdehyde <=> 2,4-Dihydroxyhept-2-enedioate. Succinate semialdehyde + Pyruvate <=> 2,4-Dihydroxyhept-2-enedioate (R01647, EC 4.1.2.52). Catalysed by 4-hydroxy-2-oxoheptanedioate aldolase: EOK75_19060.
- Succinate semialdehyde <=> Succinate. Succinate semialdehyde + NAD+ + H2O <=> Succinate + NADH + H+ (R00713, EC 1.2.1.16). Catalysed by succinate-semialdehyde dehydrogenase / glutarate-semialdehyde dehydrogenase: EOK75_11635, EOK75_15950.
- Succinate semialdehyde <=> Succinate. Succinate semialdehyde + NADP+ + H2O <=> Succinate + NADPH + H+ (R00714, EC 1.2.1.16, 1.2.1.79). Catalysed by succinate-semialdehyde dehydrogenase / glutarate-semialdehyde dehydrogenase: EOK75_11635, EOK75_15950.
- (S)-3-Hydroxybutanoyl-CoA <=> Acetoacetyl-CoA. (S)-3-Hydroxybutanoyl-CoA + NADP+ <=> Acetoacetyl-CoA + NADPH + H+ (R01976, EC 1.1.1.157). Catalysed by 3-hydroxybutyryl-CoA dehydrogenase: EOK75_15170.
- Adipyl-CoA <=> 5-Carboxy-2-pentenoyl-CoA. Adipyl-CoA + FAD <=> 5-Carboxy-2-pentenoyl-CoA + FADH2 (R06943, EC 1.3.99.-). Catalysed by acyl-CoA dehydrogenase: EOK75_18800.
- L-Glutamate <=> L-Glutamine. 2 L-Glutamate + NADP+ <=> L-Glutamine + 2-Oxoglutarate + NADPH + H+ (R00114, EC 1.4.1.13). Catalysed by glutamate synthase (NADPH) large chain: gltB; glutamate synthase (NADPH) small chain: EOK75_10300.
- L-Glutamate <=> 2-Oxoglutarate. L-Glutamate + NAD+ + H2O <=> 2-Oxoglutarate + Ammonia + NADH + H+ (R00243, EC 1.4.1.3). Catalysed by glutamate dehydrogenase (NAD(P)+): EOK75_16925.
- 2-Oxoglutarate <=> Succinyl-CoA. 2-Oxoglutarate + CoA + NAD+ <=> Succinyl-CoA + CO2 + NADH + H+ (R08549, EC 1.2.1.105). Catalysed by 2-oxoglutarate dehydrogenase E1 component: EOK75_09430; dihydrolipoyl dehydrogenase: lpdA, EOK75_18925; 2-oxoglutarate dehydrogenase E2 component (dihydrolipoamide succinyltransferase): odhB (EOK75_09435).
- 4-Aminobutanoate <=> Succinate semialdehyde. 4-Aminobutanoate + 2-Oxoglutarate <=> Succinate semialdehyde + L-Glutamate (R01648, EC 2.6.1.19). Catalysed by 4-aminobutyrate aminotransferase: gabT (EOK75_01015), EOK75_19725.
- L-Glutamate <=> L-Glutamyl-tRNA(Glu). tRNA(Glu) + L-Glutamate + ATP <=> L-Glutamyl-tRNA(Glu) + Diphosphate + AMP (R05578, EC 6.1.1.17). Catalysed by glutamyl-tRNA synthetase: EOK75_03795, EOK75_12625.
- 5-Aminolevulinate <=> Porphobilinogen. 2 5-Aminolevulinate <=> Porphobilinogen + 2 H2O (R00036, EC 4.2.1.24). Catalysed by porphobilinogen synthase: hemB (EOK75_03245).
- Porphobilinogen <=> Hydroxymethylbilane. 4 Porphobilinogen + H2O <=> Hydroxymethylbilane + 4 Ammonia (R00084, EC 2.5.1.61). Catalysed by hydroxymethylbilane synthase: hemC (EOK75_17580).
- Hydroxymethylbilane <=> Uroporphyrinogen III. Hydroxymethylbilane <=> Uroporphyrinogen III + H2O (R03165, EC 4.2.1.75). Catalysed by uroporphyrinogen-III synthase: EOK75_08910.
- Uroporphyrinogen III <=> Precorrin 2. 2 S-Adenosyl-L-methionine + Uroporphyrinogen III <=> 2 S-Adenosyl-L-homocysteine + Precorrin 2 (R03194, EC 2.1.1.107). Catalysed by uroporphyrin-III C-methyltransferase: cobA (EOK75_11575), cobA (EOK75_19065), cobA (EOK75_19630).
- Isocitrate <=> 2-Oxoglutarate. Isocitrate + NAD+ <=> 2-Oxoglutarate + CO2 + NADH + H+ (R00709, EC 1.1.1.41). Catalysed by isocitrate dehydrogenase (NAD+): EOK75_20075.
- 3-Phospho-D-glycerate <=> 3-Phosphonooxypyruvate. 3-Phospho-D-glycerate + NAD+ <=> 3-Phosphonooxypyruvate + NADH + H+ (R01513, EC 1.1.1.95). Catalysed by D-3-phosphoglycerate dehydrogenase / 2-oxoglutarate reductase: EOK75_01140, EOK75_18260, EOK75_18765, EOK75_20025.
- D-Ribose 5-phosphate <=> 5-Phospho-alpha-D-ribose 1-diphosphate. ATP + D-Ribose 5-phosphate <=> AMP + 5-Phospho-alpha-D-ribose 1-diphosphate (R01049, EC 2.7.6.1). Catalysed by ribose-phosphate pyrophosphokinase: EOK75_11965.
- D-Lysine <=> 6-Amino-2-oxohexanoate. D-Lysine + 2-Oxo acid <=> 6-Amino-2-oxohexanoate + D-Amino acid (R02851, EC 2.6.1.21). Catalysed by D-alanine transaminase: EOK75_09015.
- L-Serine <=> O-Acetyl-L-serine. L-Serine + Acetyl-CoA <=> O-Acetyl-L-serine + CoA (R00586, EC 2.3.1.30). Catalysed by serine O-acetyltransferase: cysE (EOK75_01600).
- Hydrogen sulfide + O-Acetyl-L-serine <=> Acetate + L-Cysteine. O-Acetyl-L-serine + Hydrogen sulfide <=> L-Cysteine + Acetate (R00897, EC 2.5.1.47). Catalysed by cysteine synthase: EOK75_18430.
- L-Serine <=> 5,10-Methylenetetrahydromethanopterin. L-Serine + 5,6,7,8-Tetrahydromethanopterin <=> 5,10-Methylenetetrahydromethanopterin + Glycine + H2O (R09099, EC 2.1.2.1). Catalysed by glycine hydroxymethyltransferase: EOK75_19940.
- 2-Phospho-D-glycerate <=> 3-Phospho-D-glycerate (R01518, EC 5.4.2.12). Catalysed by 2,3-bisphosphoglycerate-independent phosphoglycerate mutase: EOK75_09730.
- alpha-D-Glucose 6-phosphate <=> beta-D-Fructose 6-phosphate (R02740, EC 5.3.1.9). Catalysed by glucose-6-phosphate isomerase: EOK75_20090.
- 3-Fumarylpyruvate <=> Fumarate + Pyruvate. 3-Fumarylpyruvate + H2O <=> Fumarate + Pyruvate (R01085, EC 3.7.1.20). Catalysed by fumarylpyruvate hydrolase: EOK75_11735.
- Formate <=> CO2. Formate + NAD+ <=> H+ + CO2 + NADH (R00519, EC 1.17.1.9). Catalysed by formate dehydrogenase major subunit: EOK75_17365; formate dehydrogenase iron-sulfur subunit: EOK75_17360; formate dehydrogenase subunit delta: EOK75_17375; formate dehydrogenase subunit gamma: EOK75_17355.
- 4-Hydroxybenzoate <=> 4-Hydroxybenzoyl-CoA. 4-Hydroxybenzoyl-CoA + H2O <=> 4-Hydroxybenzoate + CoA (R01301, EC 3.1.2.23). Catalysed by 4-hydroxybenzoyl-CoA thioesterase: EOK75_00180.
- S-(Hydroxymethyl)glutathione <=> S-Formylglutathione. S-(Hydroxymethyl)glutathione + NAD+ <=> S-Formylglutathione + NADH + H+ (R06983, EC 1.1.1.284). Catalysed by S-(hydroxymethyl)glutathione dehydrogenase / alcohol dehydrogenase: EOK75_07340, EOK75_15560.
- S-Formylglutathione <=> Formate. S-Formylglutathione + H2O <=> Formate + Glutathione (R00527, EC 3.1.2.12). Catalysed by S-formylglutathione hydrolase: fghA (EOK75_07335), fghA (EOK75_14490).
- D-Gluconic acid <=> 6-Phospho-D-gluconate. ATP + D-Gluconic acid <=> ADP + 6-Phospho-D-gluconate (R01737, EC 2.7.1.12). Catalysed by gluconokinase: EOK75_07730.
- L-Aspartate 4-semialdehyde <=> (2S,4S)-4-Hydroxy-2,3,4,5-tetrahydrodipicolinate. L-Aspartate 4-semialdehyde + Pyruvate <=> (2S,4S)-4-Hydroxy-2,3,4,5-tetrahydrodipicolinate + H2O (R10147, EC 4.3.3.7). Catalysed by 4-hydroxy-tetrahydrodipicolinate synthase: EOK75_06290, EOK75_17780.
- 3-Hydroxypimeloyl-CoA <=> 3-Oxopimeloyl-CoA. 3-Hydroxypimeloyl-CoA + NAD+ <=> 3-Oxopimeloyl-CoA + NADH + H+ (R05305, EC 1.1.1.35). Catalysed by 3-hydroxyacyl-CoA dehydrogenase / enoyl-CoA hydratase / 3-hydroxybutyryl-CoA epimerase: EOK75_15510; 3-hydroxyacyl-CoA dehydrogenase: EOK75_00165, EOK75_12330.
- Xanthine <=> Urate. Xanthine + NAD+ + H2O <=> Urate + NADH + H+ (R02103, EC 1.17.1.4). Catalysed by xanthine dehydrogenase small subunit: xdhA (EOK75_17070); xanthine dehydrogenase large subunit: xdhB (EOK75_17075).
- 5-Hydroxyisourate <=> 5-Hydroxy-2-oxo-4-ureido-2,5-dihydro-1H-imidazole-5-carboxylate. 5-Hydroxyisourate + H2O <=> 5-Hydroxy-2-oxo-4-ureido-2,5-dihydro-1H-imidazole-5-carboxylate (R06601, EC 3.5.2.17). Catalysed by 5-hydroxyisourate hydrolase: uraH (EOK75_15410).
- (S)-Allantoin <=> Allantoate. (S)-Allantoin + H2O <=> Allantoate (R02425, EC 3.5.2.5). Catalysed by allantoinase: puuE (EOK75_15405).
- Urea <=> HCO3- + Ammonia. Urea + 2 H2O <=> HCO3- + 2 Ammonia (R13420, EC 3.5.1.5). Catalysed by urease subunit alpha: ureC (EOK75_18610); urease subunit beta: EOK75_18615; urease subunit gamma: EOK75_18625.
- Ammonia <=> L-Glutamine. ATP + L-Glutamate + Ammonia <=> ADP + Orthophosphate + L-Glutamine (R00253, EC 6.3.1.2). Catalysed by glutamine synthetase: glnA (EOK75_00825), EOK75_08835, EOK75_12515, EOK75_12535, EOK75_19895.
- (S)-Ureidoglycine <=> (S)-Ureidoglycolate. (S)-Ureidoglycine + H2O <=> (S)-Ureidoglycolate + Ammonia (R05554, EC 3.5.3.26). Catalysed by (S)-ureidoglycine aminohydrolase: EOK75_15400.
- (S)-Allantoin <=> (R)(-)-Allantoin (R03925, EC 5.1.99.3). Catalysed by allantoin racemase: EOK75_01340.
- Acrylic acid <=> Propenoyl-CoA. Acetyl-CoA + Acrylic acid <=> Acetate + Propenoyl-CoA (R05509, EC 2.8.3.12). Catalysed by glutaconate CoA-transferase, subunit A: EOK75_01275, EOK75_15960; glutaconate CoA-transferase, subunit B: EOK75_01270, EOK75_15965.
- 3'-Phosphoadenylyl sulfate <=> Adenylyl sulfate. 3'-Phosphoadenylyl sulfate + H2O <=> Adenylyl sulfate + Orthophosphate (R00508, EC 3.1.3.7). Catalysed by 3'(2'), 5'-bisphosphate nucleotidase: cysQ (EOK75_10360).
- O-Succinyl-L-homoserine + Hydrogen sulfide <=> L-Homocysteine + Succinate (R01288, EC 2.5.1.-). Catalysed by O-succinylhomoserine sulfhydrylase: metZ (EOK75_15025).
- Hydrogen sulfide <=> Polysulfide. n Hydrogen sulfide + n Quinone <=> Polysulfide + n Hydroquinone (R10152, EC 1.8.5.4). Catalysed by sulfide:quinone oxidoreductase: EOK75_17455.
- 3-Oxoadipate <=> 3-Oxoadipyl-CoA. Succinyl-CoA + 3-Oxoadipate <=> Succinate + 3-Oxoadipyl-CoA (R02990, EC 2.8.3.6). Catalysed by 3-oxoadipate CoA-transferase, alpha subunit: EOK75_16830, EOK75_18855; 3-oxoadipate CoA-transferase, beta subunit: EOK75_16835, EOK75_18860.
- Anthranilate <=> Anthraniloyl-CoA. ATP + Anthranilate + CoA <=> AMP + Diphosphate + Anthraniloyl-CoA (R00982, EC 6.2.1.32). Catalysed by 2-aminobenzoate-CoA ligase: EOK75_00185.
- Anthraniloyl-CoA <=> 2-Amino-5-oxocyclohex-1-enecarbonyl-CoA. Anthraniloyl-CoA + Oxygen + 2 NADH + 2 H+ <=> 2-Amino-5-oxocyclohex-1-enecarbonyl-CoA + H2O + 2 NAD+ (R03998, EC 1.14.13.40). Catalysed by anthraniloyl-CoA monooxygenase: EOK75_00210.
- Anthraniloyl-CoA <=> 2-Amino-5-oxocyclohex-1-enecarbonyl-CoA. Anthraniloyl-CoA + Oxygen + 2 NADPH + 2 H+ <=> 2-Amino-5-oxocyclohex-1-enecarbonyl-CoA + H2O + 2 NADP+ (R03999, EC 1.14.13.40). Catalysed by anthraniloyl-CoA monooxygenase: EOK75_00210.
- Thiosulfate <=> Sulfite. Thiosulfate + Cyanide ion <=> Sulfite + Thiocyanate (R01931, EC 2.8.1.1). Catalysed by thiosulfate/3-mercaptopyruvate sulfurtransferase: EOK75_03660, sseA (EOK75_11505).
- Carbamoyl phosphate <=> Ammonia + CO2. ATP + Ammonia + HCO3- <=> ADP + Carbamoyl phosphate + H2O (R00150, EC 2.7.2.2). Catalysed by carbamate kinase: arcC (EOK75_01190).
- D-Glucose 1-phosphate <=> UDP-glucose. UTP + D-Glucose 1-phosphate <=> Diphosphate + UDP-glucose (R00289, EC 2.7.7.9). Catalysed by UTP--glucose-1-phosphate uridylyltransferase: galU (EOK75_10350).
- UDP-glucose <=> UDP-glucuronate. UDP-glucose + H2O + 2 NAD+ <=> UDP-glucuronate + 2 NADH + 2 H+ (R00286, EC 1.1.1.22). Catalysed by UDPglucose 6-dehydrogenase: EOK75_20640.
- O-Phospho-L-serine <=> L-Serine. O-Phospho-L-serine + H2O <=> L-Serine + Orthophosphate (R00582, EC 3.1.3.3). Catalysed by phosphoserine phosphatase: serB (EOK75_08550).
- Ethanol <=> Acetaldehyde. Ethanol + NAD+ <=> Acetaldehyde + NADH + H+ (R00754, EC 1.1.1.1). Catalysed by S-(hydroxymethyl)glutathione dehydrogenase / alcohol dehydrogenase: EOK75_07340, EOK75_15560.
- D-Fructose 1-phosphate <=> Glycerone phosphate. D-Fructose 1-phosphate <=> Glycerone phosphate + D-Glyceraldehyde (R02568, EC 4.1.2.13). Catalysed by fructose-bisphosphate aldolase, class I: EOK75_01635; fructose-bisphosphate aldolase, class II: EOK75_09530.
- beta-D-Glucose <=> beta-D-Glucose 6-phosphate. ATP + beta-D-Glucose <=> ADP + beta-D-Glucose 6-phosphate (R01600, EC 2.7.1.2). Catalysed by glucokinase: EOK75_13590.
- alpha-D-Glucose <=> alpha-D-Glucose 6-phosphate. ATP + alpha-D-Glucose <=> ADP + alpha-D-Glucose 6-phosphate (R01786, EC 2.7.1.2). Catalysed by glucokinase: EOK75_13590.
- D-Glucose 1-phosphate <=> alpha-D-Glucose 6-phosphate (R00959, EC 5.4.2.2). Catalysed by phosphoglucomutase: EOK75_13585.
- myo-Inositol <=> 2,4,6/3,5-Pentahydroxycyclohexanone. myo-Inositol + NAD+ <=> 2,4,6/3,5-Pentahydroxycyclohexanone + NADH + H+ (R01183, EC 1.1.1.18). Catalysed by myo-inositol 2-dehydrogenase / D-chiro-inositol 1-dehydrogenase: iolG (EOK75_09525).
- 2,4,6/3,5-Pentahydroxycyclohexanone <=> 3D-3,5/4-Trihydroxycyclohexane-1,2-dione. 2,4,6/3,5-Pentahydroxycyclohexanone <=> 3D-3,5/4-Trihydroxycyclohexane-1,2-dione + H2O (R02782, EC 4.2.1.44). Catalysed by inosose dehydratase: EOK75_09555.
- 3D-3,5/4-Trihydroxycyclohexane-1,2-dione <=> 5-Deoxy-D-glucuronate. 3D-3,5/4-Trihydroxycyclohexane-1,2-dione + H2O <=> 5-Deoxy-D-glucuronate (R08603, EC 3.7.1.22). Catalysed by 3D-(3,5/4)-trihydroxycyclohexane-1,2-dione acylhydrolase (decyclizing): iolD (EOK75_09545).
- 5-Deoxy-D-glucuronate <=> 2-Deoxy-5-keto-D-gluconic acid (R08503, EC 5.3.1.30). Catalysed by 5-deoxy-glucuronate isomerase: EOK75_09535.
- 2-Deoxy-5-keto-D-gluconic acid <=> 2-Deoxy-5-keto-D-gluconic acid 6-phosphate. 2-Deoxy-5-keto-D-gluconic acid + ATP <=> 2-Deoxy-5-keto-D-gluconic acid 6-phosphate + ADP (R05661, EC 2.7.1.92). Catalysed by 5-dehydro-2-deoxygluconokinase: iolC (EOK75_09540).
- Pyridoxamine <=> Pyridoxal. Pyridoxamine + H2O + Oxygen <=> Pyridoxal + Ammonia + Hydrogen peroxide (R01710, EC 1.4.3.5). Catalysed by pyridoxamine 5'-phosphate oxidase: pdxH (EOK75_03720).
- Pyridoxine <=> Pyridoxal. Pyridoxine + Oxygen <=> Pyridoxal + Hydrogen peroxide (R01711, EC 1.4.3.5). Catalysed by pyridoxamine 5'-phosphate oxidase: pdxH.
- O-Phospho-L-homoserine <=> L-Threonine. O-Phospho-L-homoserine + H2O <=> L-Threonine + Orthophosphate (R01466, EC 4.2.3.1). Catalysed by threonine synthase: EOK75_19830.
- L-Threonine <=> Glycine. L-Threonine <=> Glycine + Acetaldehyde (R00751, EC 4.1.2.48). Catalysed by threonine aldolase: EOK75_11980.
- L-Homoserine <=> L-Aspartate 4-semialdehyde. L-Homoserine + NAD+ <=> L-Aspartate 4-semialdehyde + NADH + H+ (R01773, EC 1.1.1.3). Catalysed by homoserine dehydrogenase: EOK75_12450.
- L-Homoserine <=> L-Aspartate 4-semialdehyde. L-Homoserine + NADP+ <=> L-Aspartate 4-semialdehyde + NADPH + H+ (R01775, EC 1.1.1.3). Catalysed by homoserine dehydrogenase: EOK75_12450.
- L-Homoserine <=> O-Succinyl-L-homoserine. Succinyl-CoA + L-Homoserine <=> CoA + O-Succinyl-L-homoserine (R01777, EC 2.3.1.46). Catalysed by homoserine O-succinyltransferase/O-acetyltransferase: EOK75_15340.
- Testosterone <=> Androstenedione. Testosterone + NAD+ <=> Androstenedione + NADH + H+ (R01836, EC 1.1.1.51). Catalysed by 3(or 17)beta-hydroxysteroid dehydrogenase: EOK75_03975.
- Testosterone <=> Androstenedione. Testosterone + NADP+ <=> Androstenedione + NADPH + H+ (R01838, EC 1.1.1.51). Catalysed by 3(or 17)beta-hydroxysteroid dehydrogenase: EOK75_03975.
- D-Mannonate <=> D-Fructuronate. D-Mannonate + NAD+ <=> D-Fructuronate + NADH + H+ (R02454, EC 1.1.1.57). Catalysed by fructuronate reductase: EOK75_19875.
- (4R,7R)-4-Isopropenyl-7-methyl-2-oxo-oxepanone <=> (3R)-6-Hydroxy-3-isopropenyl-heptanoate. (4R,7R)-4-Isopropenyl-7-methyl-2-oxo-oxepanone + H2O <=> (3R)-6-Hydroxy-3-isopropenyl-heptanoate (R06390, EC 3.1.1.83). Catalysed by epsilon-lactone hydrolase: EOK75_12120.
- Trimethylamine N-oxide <=> Trimethylamine. Trimethylamine + 2 Ferricytochrome c + H2O <=> Trimethylamine N-oxide + 2 Ferrocytochrome c + 2 H+ (R02560, EC 1.7.2.3). Catalysed by trimethylamine-N-oxide reductase (cytochrome c): EOK75_07405.
- epsilon-Caprolactone <=> 6-Hydroxyhexanoic acid. epsilon-Caprolactone + H2O <=> 6-Hydroxyhexanoic acid (R03751, EC 3.1.1.83). Catalysed by epsilon-lactone hydrolase: EOK75_12120.
- N-Succinyl-LL-2,6-diaminoheptanedioate <=> LL-2,6-Diaminoheptanedioate. N-Succinyl-LL-2,6-diaminoheptanedioate + H2O <=> Succinate + LL-2,6-Diaminoheptanedioate (R02734, EC 3.5.1.18). Catalysed by succinyl-diaminopimelate desuccinylase: EOK75_00360, dapE (EOK75_09240).
- LL-2,6-Diaminoheptanedioate <=> meso-2,6-Diaminoheptanedioate (R02735, EC 5.1.1.7). Catalysed by diaminopimelate epimerase: EOK75_09125.
- meso-2,6-Diaminoheptanedioate <=> L-Lysine. meso-2,6-Diaminoheptanedioate <=> L-Lysine + CO2 (R00451, EC 4.1.1.20). Catalysed by diaminopimelate decarboxylase: lysA (EOK75_11215).
- L-Fuculose 1-phosphate <=> (S)-Lactaldehyde + Glycerone phosphate. L-Fuculose 1-phosphate <=> Glycerone phosphate + (S)-Lactaldehyde (R02262, EC 4.1.2.17). Catalysed by L-fuculose-phosphate aldolase: EOK75_15975.
- 2-Carboxy-2,5-dihydro-5-oxofuran-2-acetate <=> 2-Oxo-2,3-dihydrofuran-5-acetate. 2-Carboxy-2,5-dihydro-5-oxofuran-2-acetate <=> 2-Oxo-2,3-dihydrofuran-5-acetate + CO2 (R03470, EC 4.1.1.44). Catalysed by 4-carboxymuconolactone decarboxylase: EOK75_03545, EOK75_17865.
- 3-Hydroxy-3-(4-methylpent-3-en-1-yl)glutaryl-CoA <=> 7-Methyl-3-oxo-6-octenoyl-CoA. 3-Hydroxy-3-(4-methylpent-3-en-1-yl)glutaryl-CoA <=> 7-Methyl-3-oxo-6-octenoyl-CoA + Acetate (R08090, EC 4.1.3.4). Catalysed by hydroxymethylglutaryl-CoA lyase: EOK75_03620.
- (2E)-5-Methylhexa-2,4-dienoyl-CoA <=> 3-Hydroxy-5-methylhex-4-enoyl-CoA. (2E)-5-Methylhexa-2,4-dienoyl-CoA + H2O <=> 3-Hydroxy-5-methylhex-4-enoyl-CoA (R08093, EC 4.2.1.17). Catalysed by 3-hydroxyacyl-CoA dehydrogenase / enoyl-CoA hydratase / 3-hydroxybutyryl-CoA epimerase: EOK75_15510.
- 3-Hydroxy-5-methylhex-4-enoyl-CoA <=> 5-Methyl-3-oxo-4-hexenoyl-CoA. 3-Hydroxy-5-methylhex-4-enoyl-CoA + NAD+ <=> 5-Methyl-3-oxo-4-hexenoyl-CoA + NADH + H+ (R08094, EC 1.1.1.35). Catalysed by 3-hydroxyacyl-CoA dehydrogenase / enoyl-CoA hydratase / 3-hydroxybutyryl-CoA epimerase: EOK75_15510.
- O-Phospho-L-serine <=> 3-Phosphonooxypyruvate. O-Phospho-L-serine + 2-Oxoglutarate <=> 3-Phosphonooxypyruvate + L-Glutamate (R04173, EC 2.6.1.52). Catalysed by phosphoserine aminotransferase: EOK75_18255.
- 2,3,4,5-Tetrahydrodipicolinate <=> (2S,4S)-4-Hydroxy-2,3,4,5-tetrahydrodipicolinate. 2,3,4,5-Tetrahydrodipicolinate + NAD+ + H2O <=> (2S,4S)-4-Hydroxy-2,3,4,5-tetrahydrodipicolinate + NADH + H+ (R04198, EC 1.17.1.8). Catalysed by 4-hydroxy-tetrahydrodipicolinate reductase: EOK75_07630.
- 2,3,4,5-Tetrahydrodipicolinate <=> (2S,4S)-4-Hydroxy-2,3,4,5-tetrahydrodipicolinate. 2,3,4,5-Tetrahydrodipicolinate + NADP+ + H2O <=> (2S,4S)-4-Hydroxy-2,3,4,5-tetrahydrodipicolinate + NADPH + H+ (R04199, EC 1.17.1.8). Catalysed by 4-hydroxy-tetrahydrodipicolinate reductase: EOK75_07630.
- Protoanemonin <=> cis-Acetylacrylate. Protoanemonin + H2O <=> cis-Acetylacrylate (R05510, EC 3.1.1.45). Catalysed by carboxymethylenebutenolidase: EOK75_05205.
- 2,3,4,5-Tetrahydrodipicolinate <=> N-Succinyl-2-L-amino-6-oxoheptanedioate. Succinyl-CoA + 2,3,4,5-Tetrahydrodipicolinate + H2O <=> CoA + N-Succinyl-2-L-amino-6-oxoheptanedioate (R04365, EC 2.3.1.117). Catalysed by 2,3,4,5-tetrahydropyridine-2,6-dicarboxylate N-succinyltransferase: dapD (EOK75_10970).
- N-Succinyl-LL-2,6-diaminoheptanedioate <=> N-Succinyl-2-L-amino-6-oxoheptanedioate. N-Succinyl-LL-2,6-diaminoheptanedioate + 2-Oxoglutarate <=> N-Succinyl-2-L-amino-6-oxoheptanedioate + L-Glutamate (R04475, EC 2.6.1.17). Catalysed by acetylornithine/N-succinyldiaminopimelate aminotransferase: EOK75_05180.
- (1E,3E)-4-Hydroxybuta-1,3-diene-1,2,4-tricarboxylate <=> (1E)-4-Oxobut-1-ene-1,2,4-tricarboxylate. (1E)-4-Oxobut-1-ene-1,2,4-tricarboxylate <=> (1E,3E)-4-Hydroxybuta-1,3-diene-1,2,4-tricarboxylate (R07839, EC 5.3.2.8). Catalysed by 4-oxalomesaconate tautomerase: EOK75_20070.
- cis-4-Carboxymethylenebut-2-en-4-olide <=> 2-Maleylacetate. cis-4-Carboxymethylenebut-2-en-4-olide + H2O <=> 2-Maleylacetate (R03893, EC 3.1.1.45). Catalysed by carboxymethylenebutenolidase: EOK75_05205.
- Chloroacetaldehyde <=> Chloroacetic acid. Chloroacetaldehyde + NAD+ + H2O <=> Chloroacetic acid + NADH + H+ (R05286, EC 1.2.1.3). Catalysed by aldehyde dehydrogenase (NAD+): EOK75_00370, EOK75_07575, EOK75_09805, EOK75_16240, EOK75_18685.
- Chloroacetic acid <=> Glycolate. Chloroacetic acid + H2O <=> Glycolate + Hydrochloric acid (R05287, EC 3.8.1.2). Catalysed by 2-haloacid dehalogenase: EOK75_06115, EOK75_14475.
- trans-3-Chloro-2-propene-1-ol <=> trans-3-Chloroallyl aldehyde. trans-3-Chloro-2-propene-1-ol + NAD+ <=> trans-3-Chloroallyl aldehyde + NADH + H+ (R05233, EC 1.1.1.1). Catalysed by S-(hydroxymethyl)glutathione dehydrogenase / alcohol dehydrogenase: EOK75_07340, EOK75_15560.
- trans-3-Chloroallyl aldehyde <=> trans-3-Chloroacrylic acid. trans-3-Chloroallyl aldehyde + H2O <=> trans-3-Chloroacrylic acid + 2 H+ (R05237, EC 1.2.1.3). Catalysed by aldehyde dehydrogenase (NAD+): EOK75_00370, EOK75_07575, EOK75_09805, EOK75_16240, EOK75_18685.
- cis-3-Chloro-2-propene-1-ol <=> cis-3-Chloroallyl aldehyde. cis-3-Chloro-2-propene-1-ol + NAD+ <=> cis-3-Chloroallyl aldehyde + NADH + H+ (R05234, EC 1.1.1.1). Catalysed by S-(hydroxymethyl)glutathione dehydrogenase / alcohol dehydrogenase: EOK75_07340, EOK75_15560.
- cis-3-Chloroallyl aldehyde <=> cis-3-Chloroacrylic acid. cis-3-Chloroallyl aldehyde + H2O <=> cis-3-Chloroacrylic acid + 2 H+ (R05238, EC 1.2.1.3). Catalysed by aldehyde dehydrogenase (NAD+): EOK75_00370, EOK75_07575, EOK75_09805, EOK75_16240, EOK75_18685.
- Phenylpropanoate <=> cis-3-(Carboxy-ethyl)-3,5-cyclo-hexadiene-1,2-diol. Phenylpropanoate + Oxygen + NADH + H+ <=> cis-3-(Carboxy-ethyl)-3,5-cyclo-hexadiene-1,2-diol + NAD+ (R06782, EC 1.14.12.19). Catalysed by 3-phenylpropionate/trans-cinnamate dioxygenase ferredoxin reductase component: EOK75_11060.
- cis-2-Chloro-4-carboxymethylenebut-2-en-1,4-olide <=> 2-Chloromaleylacetate. cis-2-Chloro-4-carboxymethylenebut-2-en-1,4-olide + H2O <=> 2-Chloromaleylacetate (R05511, EC 3.1.1.45). Catalysed by carboxymethylenebutenolidase: EOK75_05205.
- trans-4-Carboxymethylenebut-2-en-4-olide <=> 2-Maleylacetate. trans-4-Carboxymethylenebut-2-en-4-olide + H2O <=> 2-Maleylacetate (R06838, EC 3.1.1.45). Catalysed by carboxymethylenebutenolidase: EOK75_05205.
- D-Mannonate <=> 2-Dehydro-3-deoxy-D-gluconate. D-Mannonate <=> 2-Dehydro-3-deoxy-D-gluconate + H2O (R05606, EC 4.2.1.8). Catalysed by mannonate dehydratase: uxuA (EOK75_19880).
- Trimethylamine N-oxide <=> Trimethylamine. Trimethylamine + NADPH + H+ + Oxygen <=> Trimethylamine N-oxide + NADP+ + H2O (R05623, EC 1.14.13.148). Catalysed by trimethylamine monooxygenase: EOK75_16655.
- (4S,7R)-4-Isopropenyl-7-methyl-2-oxo-oxepanone <=> (3S)-6-Hydroxy-3-isopropenyl-heptanoate. (4S,7R)-4-Isopropenyl-7-methyl-2-oxo-oxepanone + H2O <=> (3S)-6-Hydroxy-3-isopropenyl-heptanoate (R06392, EC 3.1.1.83). Catalysed by epsilon-lactone hydrolase: EOK75_12120.
- 2,5-Dichloro-carboxymethylenebut-2-en-4-olide <=> 2,5-Dichloro-4-oxohex-2-enedioate. 2,5-Dichloro-carboxymethylenebut-2-en-4-olide + H2O <=> 2,5-Dichloro-4-oxohex-2-enedioate (R06835, EC 3.1.1.45). Catalysed by carboxymethylenebutenolidase: EOK75_05205.
- 1-Hydroxymethylnaphthalene <=> 1-Naphthaldehyde. 1-Hydroxymethylnaphthalene + NAD+ <=> 1-Naphthaldehyde + NADH + H+ (R06917, EC 1.1.1.1). Catalysed by S-(hydroxymethyl)glutathione dehydrogenase / alcohol dehydrogenase: EOK75_07340, EOK75_15560.
- (2-Naphthyl)methanol <=> 2-Naphthaldehyde. (2-Naphthyl)methanol + NAD+ <=> 2-Naphthaldehyde + NADH + H+ (R06927, EC 1.1.1.1). Catalysed by S-(hydroxymethyl)glutathione dehydrogenase / alcohol dehydrogenase: EOK75_07340, EOK75_15560.
- Trinitrotoluene <=> 4-Hydroxylamino-2,6-dinitrotoluene. Trinitrotoluene + 2 NADPH + 2 H+ <=> 4-Hydroxylamino-2,6-dinitrotoluene + 2 NADP+ + H2O (R08014, EC 1.-.-.-). Catalysed by N-ethylmaleimide reductase: EOK75_09295.
- Trinitrotoluene <=> 4-Hydroxylamino-2,6-dinitrotoluene. Trinitrotoluene + 2 NADH + 2 H+ <=> 4-Hydroxylamino-2,6-dinitrotoluene + 2 NAD+ + H2O (R08017, EC 1.-.-.-). Catalysed by N-ethylmaleimide reductase: EOK75_09295.
- Trinitrotoluene <=> 2-Hydroxylamino-4,6-dinitrotoluene. Trinitrotoluene + 2 NADH + 2 H+ <=> 2-Hydroxylamino-4,6-dinitrotoluene + 2 NAD+ + H2O (R08042, EC 1.-.-.-). Catalysed by N-ethylmaleimide reductase: EOK75_09295.
- 5-Fluoromuconolactone <=> 2-Maleylacetate. 5-Fluoromuconolactone + H2O <=> 2-Maleylacetate + Hydrofluoric acid (R08120, EC 3.1.1.45). Catalysed by carboxymethylenebutenolidase: EOK75_05205.
- 4-Fluoromuconolactone <=> 2-Maleylacetate. 4-Fluoromuconolactone + H2O <=> 2-Maleylacetate + Hydrofluoric acid (R08121, EC 3.1.1.45). Catalysed by carboxymethylenebutenolidase: EOK75_05205.
- 2,3,5-Trichlorodienelactone <=> 2,3,5-Trichloromaleylacetate. 2,3,5-Trichlorodienelactone + H2O <=> 2,3,5-Trichloromaleylacetate (R09136, EC 3.1.1.45). Catalysed by carboxymethylenebutenolidase: EOK75_05205.
- 3-Chloro-2-methyldienelactone <=> 3-Chloro-2-methylmaleylacetate. 3-Chloro-2-methyldienelactone + H2O <=> 3-Chloro-2-methylmaleylacetate (R09220, EC 3.1.1.45). Catalysed by carboxymethylenebutenolidase: EOK75_05205.
- 2-Chloro-5-methyl-cis-dienelactone <=> 2-Chloro-5-methylmaleylacetate. 2-Chloro-5-methyl-cis-dienelactone + H2O <=> 2-Chloro-5-methylmaleylacetate (R09222, EC 3.1.1.45). Catalysed by carboxymethylenebutenolidase: EOK75_05205.
- D-erythro-3-Hydroxyaspartate <=> Glyoxylate + Glycine. D-erythro-3-Hydroxyaspartate <=> Glycine + Glyoxylate (R09718, EC 4.1.3.41). Catalysed by 3-hydroxy-D-aspartate aldolase: EOK75_08135.
- 1D-chiro-Inositol <=> 1-Keto-D-chiro-inositol. 1D-chiro-Inositol + NAD+ <=> 1-Keto-D-chiro-inositol + NADH + H+ (R09951, EC 1.1.1.369). Catalysed by myo-inositol 2-dehydrogenase / D-chiro-inositol 1-dehydrogenase: iolG.
- Epiandrosterone <=> 5alpha-Androstane-3,17-dione. Epiandrosterone + NAD+ <=> 5alpha-Androstane-3,17-dione + NADH + H+ (R09956, EC 1.1.1.51). Catalysed by 3(or 17)beta-hydroxysteroid dehydrogenase: EOK75_03975.
- Dehydroepiandrosterone <=> 5-Androstene-3,17-dione. Dehydroepiandrosterone + NAD+ <=> 5-Androstene-3,17-dione + NADH + H+ (R09957, EC 1.1.1.51). Catalysed by 3(or 17)beta-hydroxysteroid dehydrogenase: EOK75_03975.

Other genes on the map:
- EOK75_04685: 2Fe-2S iron-sulfur cluster binding domain-containing protein [K04755]
- EOK75_14335: cupin domain-containing protein [K26933; EC 4.2.99.25]

Modules complete in this genome:
- Pentose phosphate pathway (Pentose phosphate cycle) (M00004)
- Pentose phosphate pathway, oxidative phase, glucose-6P => ribulose-5P (M00006)
- Pentose phosphate pathway, non-oxidative phase, fructose-6P => ribose-5P (M00007)
- Entner-Doudoroff pathway, glucose-6P => glyceraldehyde-3P + pyruvate (M00008)
- Ethylmalonyl pathway (M00373)
- Sulfur oxidation, SOX system, thiosulfate => sulfate (M00595)
- Phosphate acetyltransferase-acetate kinase pathway, acetyl-CoA => acetate (M00579)
- CAM (Crassulacean acid metabolism), light (M00169)
